A KEGG organism pathway
Organism: Rickettsia conorii subsp. heilongjiangensis (Prokaryotes > Bacteria > Alphaproteobacteria > Rickettsia)
Projected from a reference pathway through KEGG orthologs, so not all of it need apply to this organism.
Only part of this genome's gene assignments is listed here.

## Genes
  Rh054_05415: DNA-directed RNA polymerase subunit alpha [K03040; EC 2.7.7.6]
  rpoB (Rh054_01065): DNA-directed RNA polymerase subunit beta [K03043; EC 2.7.7.6]
  Rh054_01070: DNA-directed RNA polymerase subunit beta' [K03046; EC 2.7.7.6]
  rpoZ (Rh054_04875): DNA-directed RNA polymerase subunit omega [K03060; EC 2.7.7.6]

The pathway described above: RNA polymerase - Rickettsia conorii subsp. heilongjiangensis
KEGG pathway rhe03020
Class: Genetic Information Processing > Transcription
